Path2Models BMID000000140998: Cysteine and methionine metabolism
Organism: Borrelia turicatae (strain 91E135)
10 reactions and 8 genes.
The model assigns no subsystems; reactions are grouped by the KEGG pathway of their KEGG reaction, so a group may be only a fragment of its pathway. Arrows are two-way because the pipeline did not curate directions.

1. Methylthioadenosine methylthioribohydrolase (MNXR55735_i), EC 3.2.2.16, 3.2.2.9
   adenine + 5-S-methyl-5-thio-alpha-D-ribofuranose <-> 5'-S-methyl-5'-thioadenosine + H2O  (intracellular)
   Genes: BT0375 or MetaCyc_GJ88_366_MONOMER

2. 3-Mercaptolactate:NAD+ oxidoreductase (MNXR31849_i), EC 1.1.1.27
   H(+) + NADH(2-) + 3-mercaptopyruvate <-> NAD(+) + 3-Mercaptolactate  (intracellular)
   Genes: BT0087

3. L-serine hydro-lyase (adding homocysteine; L-cystathionine-forming) (MNXR1363_i), EC 4.2.1.22
   H2O + L-cystathionine dizwitterion <-> homocysteine zwitterion + L-serine  (intracellular)

4. S-(5-deoxy-D-ribos-5-yl)-L-homocysteine homocysteine-lyase [(4S)-4,5-dihydroxypentan-2,3-dione-forming] (MNXR4623_i), EC 4.4.1.21
   homocysteine zwitterion + (S)-4,5-dihydroxypentane-2,3-dione <-> S-(5-deoxy-D-ribos-5-yl)-L-homocysteine zwitterion  (intracellular)
   Genes: BT0377 or MetaCyc_GJ88_368_MONOMER

5. S-Adenosyl-L-homocysteine homocysteinylribohydrolase (MNXR579_i), EC 3.2.2.9
   adenine + S-(5-deoxy-D-ribos-5-yl)-L-homocysteine zwitterion <-> S-adenosyl-L-homocysteine + H2O  (intracellular)
   Genes: BT0375 or MetaCyc_GJ88_366_MONOMER

6. 5-Methyltetrahydropteroyltri-L-glutamate:L-homocysteine S-methyltransferase (MNXR7613_i), EC 2.1.1.14
   homocysteine zwitterion + 5-methyltetrahydropteroyltri-L-glutamate(4-) <-> tetrahydropteroyltri-L-glutamate(4-) + L-methionine zwitterion  (intracellular)

7. ATP:L-methionine S-adenosyltransferase (MNXR3487_i), EC 2.5.1.6
   H2O + ATP + L-methionine zwitterion <-> diphosphate(3-) + S-adenosyl-L-methionine + phosphate  (intracellular)
   Genes: BT0376 or MetaCyc_GJ88_367_MONOMER

8. 5-Methyltetrahydrofolate:L-homocysteine S-methyltransferase (MNXR3495_i), EC 2.1.1.13, 2.1.1.14
   L-methionine zwitterion + (6S)-5,6,7,8-tetrahydrofolate <-> homocysteine zwitterion + 5-methyltetrahydrofolate(2-)  (intracellular)

9. L-cystathionine cysteine-lyase (deaminating; 2-oxobutanoate-forming) (MNXR1358_i), EC 4.4.1.1
   H2O + L-cystathionine dizwitterion <-> NH4(+) + 2-oxobutanoate + L-cysteine zwitterion  (intracellular)
   Genes: MetaCyc_GJ88_81_MONOMER

10. L-Cysteine hydrogen-sulfide-lyase (deaminating; pyruvate-forming) (MNXR32753_i), EC 4.1.99.1, 4.4.1.1, 4.4.1.8
   H2O + L-cysteine zwitterion <-> H(+) + NH4(+) + pyruvate + hydrogen sulfide  (intracellular)
   Genes: MetaCyc_GJ88_81_MONOMER